One subsystem of AGORA2 Blautia nov ERR2221260, a genome-scale metabolic model of Blautia nov ERR2221260, version 2.01: 88 reactions and 10 genes.

1. Fatty-Acid- Coenzyme A Ligase (Tetradecanoate), EC 6.2.1.3
   ATP + CoA + tetradecanoate (n-C14:0) → AMP + Diphosphate + Tetradecanoyl-CoA (n-C14:0CoA)  (cytosol)
   Genes: ERR2221260.contigs.RAST.CDS.1390

2. C160 Fatty Acid Activation, EC 6.2.1.3
   ATP + CoA + Hexadecanoate (n-C16:0) → AMP + Palmitoyl-CoA (n-C16:0CoA) + Diphosphate  (cytosol)
   Genes: ERR2221260.contigs.RAST.CDS.1390

3. Fatty-Acid- Coenzyme A Ligase (Hexadecenoate)
   ATP + CoA + Hexadecenoate (n-C16:1) ⇌ AMP + Hexadecenoyl-CoA (n-C16:1CoA) + Diphosphate  (cytosol)
   Genes: ERR2221260.contigs.RAST.CDS.1390

4. C180 Fatty Acid Activation, EC 6.2.1.3
   ATP + CoA + octadecanoate (n-C18:0) → AMP + Diphosphate + Stearoyl-CoA (n-C18:0CoA)  (cytosol)
   Genes: ERR2221260.contigs.RAST.CDS.1390

5. C181 Fatty Acid Activation, EC 6.2.1.3
   ATP + CoA + octadecenoate (n-C18:1) → AMP + Octadecenoyl-CoA (n-C18:1CoA) + Diphosphate  (cytosol)
   Genes: ERR2221260.contigs.RAST.CDS.1390

6. fatty-acid--CoA ligase (ANTEISO15), EC 6.2.1.3
   ATP + CoA + Fatty acid (Anteiso-C15:0) ⇌ fa4coa,Anteiso-C15:0 CoA Anteisopentadecanoyl-CoA + AMP + Diphosphate  (cytosol)
   Genes: ERR2221260.contigs.RAST.CDS.1390

7. fatty-acid--CoA ligase (ANTEISO17), EC 6.2.1.3
   ATP + CoA + Fatty acid (Anteiso-C17:0) ⇌ fa12coa,Anteiso-C17:0 CoA Anteisoheptadecanoyl-CoA + AMP + Diphosphate  (cytosol)
   Genes: ERR2221260.contigs.RAST.CDS.1390

8. fatty-acid--CoA ligase (ISO14), EC 6.2.1.3
   ATP + CoA + Fatty acid (Iso-C14:0) ⇌ AMP + fa1coa,Iso-C14:0 CoA Isotetradecanoyl-CoA + Diphosphate  (cytosol)
   Genes: ERR2221260.contigs.RAST.CDS.1390

9. fatty-acid--CoA ligase (ISO15), EC 6.2.1.3
   ATP + CoA + Fatty acid (Iso-C15:0) ⇌ AMP + fa3coa,Iso-C15:0 CoA Isopentadecanoyl-CoA + Diphosphate  (cytosol)
   Genes: ERR2221260.contigs.RAST.CDS.1390

10. fatty-acid--CoA ligase (ISO16), EC 6.2.1.3
   ATP + CoA + Fatty acid (iso-C16:0) ⇌ AMP + fa6coa,Iso-C16:0 CoA Isohexadecanoyl-CoA + Diphosphate  (cytosol)
   Genes: ERR2221260.contigs.RAST.CDS.1390

11. fatty-acid--CoA ligase (ISO17), EC 6.2.1.3
   ATP + CoA + Fatty acid (Iso-C17:0) ⇌ AMP + fa11coa, Iso-C17:0 CoA Isoheptadecanoyl-CoA + Diphosphate  (cytosol)
   Genes: ERR2221260.contigs.RAST.CDS.1390

12. 10-methyl-3-hydroxy-dodecanoyl-ACP hydro-lyase, EC 4.2.1.59
   10-methyl-3-hydroxy-dodecanoyl-ACP → 10-methyl-trans-dodec-2-enoyl-ACP + H2O  (cytosol)

13. 10mtddec2eACP[c][e]:nad[c]P+ oxidoreductase (A-specific), EC 1.3.1.10
   10-methyl-trans-dodec-2-enoyl-ACP + H+ + NADPH → 10-methyl-dodecanoyl-ACP + NADP+  (cytosol)

14. 10-methyl-dodecanoyl-ACPmalonyl-[acyl-carrier-protein] C-acyltransferase (decarboxylating), EC 2.3.1.41
   10-methyl-dodecanoyl-ACP + H+ + Malonyl-[acyl-carrier protein] → 12-methyl-3-oxo-tetra-decanoyl-ACP + acyl carrier protein + CO2  (cytosol)
   Genes: ERR2221260.contigs.RAST.CDS.497 and ERR2221260.contigs.RAST.CDS.502

15. 12-methyl-3-oxo-tetra-decanoyl-ACPNADP+ oxidoreductase, EC 1.1.1.100
   12-methyl-3-oxo-tetra-decanoyl-ACP + H+ + NADPH ⇌ 12-methyl-3-hydroxy-tetra-decanoyl-ACP + NADP+  (cytosol)
   Genes: ERR2221260.contigs.RAST.CDS.501 or ERR2221260.contigs.RAST.CDS.325 or ERR2221260.contigs.RAST.CDS.1492 or ERR2221260.contigs.RAST.CDS.2248 or ERR2221260.contigs.RAST.CDS.2342 or ERR2221260.contigs.RAST.CDS.2762 or ERR2221260.contigs.RAST.CDS.358

16. 12-methyl-3-hydroxy-tetra-decanoyl-ACP hydro-lyase, EC 4.2.1.59
   12-methyl-3-hydroxy-tetra-decanoyl-ACP → 12-methyl-trans-tetra-dec-2-enoyl-ACP + H2O  (cytosol)

17. 12-methyl-trans-tetra-dec-2-enoyl-ACPNAD+ oxidoreductase (A-specific), EC 1.3.1.9
   12-methyl-trans-tetra-dec-2-enoyl-ACP + H+ + NADH → 12-methyl-tetra-decanoyl-ACP + NAD+  (cytosol)

18. 12-methyl-tetra-decanoyl-ACPmalonyl-[acyl-carrier-protein] C-acyltransferase (decarboxylating), EC 2.3.1.41
   12-methyl-tetra-decanoyl-ACP + H+ + Malonyl-[acyl-carrier protein] → 14-methyl-3-oxo-hexa-decanoyl-ACP + acyl carrier protein + CO2  (cytosol)
   Genes: ERR2221260.contigs.RAST.CDS.497 and ERR2221260.contigs.RAST.CDS.502

19. 14-methyl-3-oxo-hexa-decanoyl-ACPNADP+ oxidoreductase, EC 1.1.1.100
   14-methyl-3-oxo-hexa-decanoyl-ACP + H+ + NADPH ⇌ 14-methyl-3-hydroxy-hexa-decanoyl-ACP + NADP+  (cytosol)
   Genes: ERR2221260.contigs.RAST.CDS.2248 or ERR2221260.contigs.RAST.CDS.1492 or ERR2221260.contigs.RAST.CDS.2762 or ERR2221260.contigs.RAST.CDS.358 or ERR2221260.contigs.RAST.CDS.2342 or ERR2221260.contigs.RAST.CDS.501 or ERR2221260.contigs.RAST.CDS.325

20. 14-methyl-3-hydroxy-hexa-decanoyl-ACP hydro-lyase, EC 4.2.1.59
   14-methyl-3-hydroxy-hexa-decanoyl-ACP → 14-methyl-trans-hexa-dec-2-enoyl-ACP + H2O  (cytosol)

21. 14-methyl-trans-hexa-dec-2-enoyl-ACPNAD+ oxidoreductase (A-specific), EC 1.3.1.9
   14-methyl-trans-hexa-dec-2-enoyl-ACP + H+ + NADH → 14-methyl-hexa-decanoyl-ACP + NAD+  (cytosol)

22. Fatty-acyl-ACP synthase (n-C14:0ACP), reversed
   acyl carrier protein + CO2 + H2O + Myristoyl-ACP (n-C14:0ACP) + 2 NADP+ → Dodecanoyl-ACP (n-C12:0ACP) + 3 H+ + Malonyl-[acyl-carrier protein] + 2 NADPH  (cytosol)

23. 3-oxoacyl-[acyl-carrier-protein] synthase (n-C14:0), EC 2.3.1.41
   Dodecanoyl-ACP (n-C12:0ACP) + H+ + Malonyl-[acyl-carrier protein] → 3-Oxotetradecanoyl-[acyl-carrier protein] + acyl carrier protein + CO2  (cytosol)
   Genes: ERR2221260.contigs.RAST.CDS.502 and ERR2221260.contigs.RAST.CDS.497

24. 3-oxoacyl-[acyl-carrier-protein] reductase (n-C14:0), EC 1.1.1.100
   3-Oxotetradecanoyl-[acyl-carrier protein] + H+ + NADPH ⇌ (R)-3-Hydroxytetradecanoyl-[acyl-carrier protein] + NADP+  (cytosol)
   Genes: ERR2221260.contigs.RAST.CDS.2342 or ERR2221260.contigs.RAST.CDS.358 or ERR2221260.contigs.RAST.CDS.2762 or ERR2221260.contigs.RAST.CDS.2248 or ERR2221260.contigs.RAST.CDS.1492 or ERR2221260.contigs.RAST.CDS.325 or ERR2221260.contigs.RAST.CDS.501

25. 3-oxoacyl-[acyl-carrier-protein] synthase (n-C10:0), EC 2.3.1.41
   H+ + Malonyl-[acyl-carrier protein] + Octanoyl-ACP (n-C8:0ACP) → 3-Oxodecanoyl-[acyl-carrier protein] + acyl carrier protein + CO2  (cytosol)
   Genes: ERR2221260.contigs.RAST.CDS.497 and ERR2221260.contigs.RAST.CDS.502

26. 3-oxoacyl-[acyl-carrier-protein] reductase (n-C10:0), EC 1.1.1.100
   3-Oxodecanoyl-[acyl-carrier protein] + H+ + NADPH ⇌ (R)-3-Hydroxydecanoyl-[acyl-carrier protein] + NADP+  (cytosol)
   Genes: ERR2221260.contigs.RAST.CDS.501 or ERR2221260.contigs.RAST.CDS.325 or ERR2221260.contigs.RAST.CDS.2248 or ERR2221260.contigs.RAST.CDS.1492 or ERR2221260.contigs.RAST.CDS.358 or ERR2221260.contigs.RAST.CDS.2762 or ERR2221260.contigs.RAST.CDS.2342

27. 10-methyl-undecanoyl-ACPmalonyl-[acyl-carrier-protein] C-acyltransferase (decarboxylating), EC 2.3.1.41
   10-methyl-undecanoyl-ACP + H+ + Malonyl-[acyl-carrier protein] → 12-methyl-3-oxo-tridecanoyl-ACP + acyl carrier protein + CO2  (cytosol)
   Genes: ERR2221260.contigs.RAST.CDS.497 and ERR2221260.contigs.RAST.CDS.502

28. 12-methyl-3-oxo-tridecanoyl-ACPNADP+ oxidoreductase, EC 1.1.1.100
   12-methyl-3-oxo-tridecanoyl-ACP + H+ + NADPH ⇌ 12-methyl-3-hydroxy-tridecanoyl-ACP + NADP+  (cytosol)
   Genes: ERR2221260.contigs.RAST.CDS.325 or ERR2221260.contigs.RAST.CDS.501 or ERR2221260.contigs.RAST.CDS.2762 or ERR2221260.contigs.RAST.CDS.358 or ERR2221260.contigs.RAST.CDS.2342 or ERR2221260.contigs.RAST.CDS.1492 or ERR2221260.contigs.RAST.CDS.2248

29. 11-methyl-dodecanoyl-ACPmalonyl-[acyl-carrier-protein] C-acyltransferase (decarboxylating), EC 2.3.1.41
   11-methyl-dodecanoyl-ACP + H+ + Malonyl-[acyl-carrier protein] → 13-methyl-3-oxo-tetra-decanoyl-ACP + acyl carrier protein + CO2  (cytosol)
   Genes: ERR2221260.contigs.RAST.CDS.502 and ERR2221260.contigs.RAST.CDS.497

30. 13-methyl-3-oxo-tetra-decanoyl-ACPNADP+ oxidoreductase, EC 1.1.1.100
   13-methyl-3-oxo-tetra-decanoyl-ACP + H+ + NADPH ⇌ 13-methyl-3-hydroxy-tetra-decanoyl-ACP + NADP+  (cytosol)
   Genes: ERR2221260.contigs.RAST.CDS.501 or ERR2221260.contigs.RAST.CDS.325 or ERR2221260.contigs.RAST.CDS.2248 or ERR2221260.contigs.RAST.CDS.1492 or ERR2221260.contigs.RAST.CDS.358 or ERR2221260.contigs.RAST.CDS.2762 or ERR2221260.contigs.RAST.CDS.2342

31. 13-methyl-3-hydroxy-tetra-decanoyl-ACP hydro-lyase, EC 4.2.1.59
   13-methyl-3-hydroxy-tetra-decanoyl-ACP → 13-methyl-trans-tetra-dec-2-enoyl-ACP + H2O  (cytosol)

32. 13-methyl-trans-tetra-dec-2-enoyl-ACPNAD+ oxidoreductase (A-specific), EC 1.3.1.9
   13-methyl-trans-tetra-dec-2-enoyl-ACP + H+ + NADH → 13-methyl-tetra-decanoyl-ACP + NAD+  (cytosol)

33. 13-methyl-tetra-decanoyl-ACPmalonyl-[acyl-carrier-protein] C-acyltransferase (decarboxylating), EC 2.3.1.41
   13-methyl-tetra-decanoyl-ACP + H+ + Malonyl-[acyl-carrier protein] → 15-methyl-3-oxo-hexa-decanoyl-ACP + acyl carrier protein + CO2  (cytosol)
   Genes: ERR2221260.contigs.RAST.CDS.497 and ERR2221260.contigs.RAST.CDS.502

34. 15-methyl-3-oxo-hexa-decanoyl-ACPNADP+ oxidoreductase, EC 1.1.1.100
   15-methyl-3-oxo-hexa-decanoyl-ACP + H+ + NADPH ⇌ 15-methyl-3-hydroxy-hexa-decanoyl-ACP + NADP+  (cytosol)
   Genes: ERR2221260.contigs.RAST.CDS.1492 or ERR2221260.contigs.RAST.CDS.2248 or ERR2221260.contigs.RAST.CDS.358 or ERR2221260.contigs.RAST.CDS.2762 or ERR2221260.contigs.RAST.CDS.2342 or ERR2221260.contigs.RAST.CDS.501 or ERR2221260.contigs.RAST.CDS.325

35. 15-methyl-3-hydroxy-hexa-decanoyl-ACP hydro-lyase, EC 4.2.1.59
   15-methyl-3-hydroxy-hexa-decanoyl-ACP → 15-methyl-trans-hexa-dec-2-enoyl-ACP + H2O  (cytosol)

36. 15-methyl-trans-hexa-dec-2-enoyl-ACPNAD+ oxidoreductase (A-specific), EC 1.3.1.9
   15-methyl-trans-hexa-dec-2-enoyl-ACP + H+ + NADH → 15-methyl-hexa-decanoyl-ACP + NAD+  (cytosol)

37. 3-oxoacyl-[acyl-carrier-protein] synthase (n-C12:0), EC 2.3.1.41
   Decanoyl-ACP (n-C10:0ACP) + H+ + Malonyl-[acyl-carrier protein] → 3-Oxododecanoyl-[acyl-carrier protein] + acyl carrier protein + CO2  (cytosol)
   Genes: ERR2221260.contigs.RAST.CDS.497 and ERR2221260.contigs.RAST.CDS.502

38. 3-oxoacyl-[acyl-carrier-protein] reductase (n-C12:0), EC 1.1.1.100
   3-Oxododecanoyl-[acyl-carrier protein] + H+ + NADPH ⇌ (R)-3-Hydroxydodecanoyl-[acyl-carrier protein] + NADP+  (cytosol)
   Genes: ERR2221260.contigs.RAST.CDS.1492 or ERR2221260.contigs.RAST.CDS.2248 or ERR2221260.contigs.RAST.CDS.2342 or ERR2221260.contigs.RAST.CDS.2762 or ERR2221260.contigs.RAST.CDS.358 or ERR2221260.contigs.RAST.CDS.501 or ERR2221260.contigs.RAST.CDS.325

39. 12-methyl-tridecanoyl-ACPmalonyl-[acyl-carrier-protein] C-acyltransferase (decarboxylating), EC 2.3.1.41
   12-methyl-tridecanoyl-ACP + H+ + Malonyl-[acyl-carrier protein] → 14-methyl-3-oxo-pentadecanoyl-ACP + acyl carrier protein + CO2  (cytosol)
   Genes: ERR2221260.contigs.RAST.CDS.497 and ERR2221260.contigs.RAST.CDS.502

40. 14-methyl-3-oxo-pentadecanoyl-ACPNADP+ oxidoreductase, EC 1.1.1.100
   14-methyl-3-oxo-pentadecanoyl-ACP + H+ + NADPH ⇌ 14-methyl-3-hydroxy-pentadecanoyl-ACP + NADP+  (cytosol)
   Genes: ERR2221260.contigs.RAST.CDS.1492 or ERR2221260.contigs.RAST.CDS.2248 or ERR2221260.contigs.RAST.CDS.2342 or ERR2221260.contigs.RAST.CDS.2762 or ERR2221260.contigs.RAST.CDS.358 or ERR2221260.contigs.RAST.CDS.501 or ERR2221260.contigs.RAST.CDS.325

41. 3-oxoacyl-[acyl-carrier-protein] synthase (n-C16:0), EC 2.3.1.41
   H+ + Malonyl-[acyl-carrier protein] + Myristoyl-ACP (n-C14:0ACP) → 3-Oxohexadecanoyl-[acyl-carrier protein] + acyl carrier protein + CO2  (cytosol)
   Genes: ERR2221260.contigs.RAST.CDS.497 and ERR2221260.contigs.RAST.CDS.502

42. 3-oxoacyl-[acyl-carrier-protein] reductase (n-C16:0), EC 1.1.1.100
   3-Oxohexadecanoyl-[acyl-carrier protein] + H+ + NADPH ⇌ R-3-hydroxypalmitoyl-[acyl-carrier protein] + NADP+  (cytosol)
   Genes: ERR2221260.contigs.RAST.CDS.2248 or ERR2221260.contigs.RAST.CDS.1492 or ERR2221260.contigs.RAST.CDS.2762 or ERR2221260.contigs.RAST.CDS.358 or ERR2221260.contigs.RAST.CDS.2342 or ERR2221260.contigs.RAST.CDS.501 or ERR2221260.contigs.RAST.CDS.325

43. 3-oxoacyl-[acyl-carrier-protein] synthase (n-C18:0), EC 2.3.1.41
   H+ + Malonyl-[acyl-carrier protein] + Palmitoyl-ACP (n-C16:0ACP) → 3-Oxooctadecanoyl-[acyl-carrier protein] + acyl carrier protein + CO2  (cytosol)
   Genes: ERR2221260.contigs.RAST.CDS.502 and ERR2221260.contigs.RAST.CDS.497

44. 3-oxoacyl-[acyl-carrier-protein] reductase (n-C18:0), EC 1.1.1.100
   3-Oxooctadecanoyl-[acyl-carrier protein] + H+ + NADPH ⇌ (R)-3-Hydroxyoctadecanoyl-[acyl-carrier protein] + NADP+  (cytosol)
   Genes: ERR2221260.contigs.RAST.CDS.325 or ERR2221260.contigs.RAST.CDS.501 or ERR2221260.contigs.RAST.CDS.358 or ERR2221260.contigs.RAST.CDS.2762 or ERR2221260.contigs.RAST.CDS.2342 or ERR2221260.contigs.RAST.CDS.1492 or ERR2221260.contigs.RAST.CDS.2248

45. 2-methylpropionyl-ACPmalonyl-[acyl-carrier-protein] C-acyltransferase (decarboxylating), EC 2.3.1.41
   2-methylpropionyl-ACP,isobutyryl-ACP + H+ + Malonyl-[acyl-carrier protein] → 4-methyl-3-oxo-pentanoyl-ACP + acyl carrier protein + CO2  (cytosol)
   Genes: ERR2221260.contigs.RAST.CDS.502 and ERR2221260.contigs.RAST.CDS.497

46. 4-methyl-3-oxo-pentanoyl-ACPNADP+ oxidoreductase, EC 1.1.1.100
   4-methyl-3-oxo-pentanoyl-ACP + H+ + NADPH ⇌ 4-methyl-3-hydroxy-pentanoyl-ACP + NADP+  (cytosol)
   Genes: ERR2221260.contigs.RAST.CDS.325 or ERR2221260.contigs.RAST.CDS.501 or ERR2221260.contigs.RAST.CDS.2762 or ERR2221260.contigs.RAST.CDS.358 or ERR2221260.contigs.RAST.CDS.2342 or ERR2221260.contigs.RAST.CDS.1492 or ERR2221260.contigs.RAST.CDS.2248

47. 3-methylbutanoyl-ACPmalonyl-[acyl-carrier-protein] C-acyltransferase (decarboxylating), EC 2.3.1.41
   3-methylbutanoyl-ACP,isovaleryl-ACP + H+ + Malonyl-[acyl-carrier protein] → 5-methyl-3-oxo-hexanoyl-ACP + acyl carrier protein + CO2  (cytosol)
   Genes: ERR2221260.contigs.RAST.CDS.497 and ERR2221260.contigs.RAST.CDS.502

48. 5-methyl-3-oxo-hexanoyl-ACPNADP+ oxidoreductase, EC 1.1.1.100
   5-methyl-3-oxo-hexanoyl-ACP + H+ + NADPH ⇌ 5-methyl-3-hydroxy-hexanoyl-ACP + NADP+  (cytosol)
   Genes: ERR2221260.contigs.RAST.CDS.325 or ERR2221260.contigs.RAST.CDS.501 or ERR2221260.contigs.RAST.CDS.2762 or ERR2221260.contigs.RAST.CDS.358 or ERR2221260.contigs.RAST.CDS.2342 or ERR2221260.contigs.RAST.CDS.2248 or ERR2221260.contigs.RAST.CDS.1492

49. 5-methyl-3-hydroxy-hexanoyl-ACP hydro-lyase, EC 4.2.1.59
   5-methyl-3-hydroxy-hexanoyl-ACP → 5-methyl-trans-hex-2-enoyl-ACP + H2O  (cytosol)

50. 5mthex2eACP[c][e]:nad[c]P+ oxidoreductase (A-specific), EC 1.3.1.10
   5-methyl-trans-hex-2-enoyl-ACP + H+ + NADPH → 5-methyl-hexanoyl-ACP + NADP+  (cytosol)

51. 5-methyl-hexanoyl-ACPmalonyl-[acyl-carrier-protein] C-acyltransferase (decarboxylating), EC 2.3.1.41
   5-methyl-hexanoyl-ACP + H+ + Malonyl-[acyl-carrier protein] → 7-methyl-3-oxo-octanoyl-ACP + acyl carrier protein + CO2  (cytosol)
   Genes: ERR2221260.contigs.RAST.CDS.502 and ERR2221260.contigs.RAST.CDS.497

52. 7-methyl-3-oxo-octanoyl-ACPNADP+ oxidoreductase, EC 1.1.1.100
   7-methyl-3-oxo-octanoyl-ACP + H+ + NADPH ⇌ 7-methyl-3-hydroxy-octanoyl-ACP + NADP+  (cytosol)
   Genes: ERR2221260.contigs.RAST.CDS.2762 or ERR2221260.contigs.RAST.CDS.358 or ERR2221260.contigs.RAST.CDS.2342 or ERR2221260.contigs.RAST.CDS.1492 or ERR2221260.contigs.RAST.CDS.2248 or ERR2221260.contigs.RAST.CDS.325 or ERR2221260.contigs.RAST.CDS.501

53. 7-methyl-3-hydroxy-octanoyl-ACP hydro-lyase, EC 4.2.1.59
   7-methyl-3-hydroxy-octanoyl-ACP → 7-methyl-trans-oct-2-enoyl-ACP + H2O  (cytosol)

54. 7mtoct2eACP[c][e]:nad[c]P+ oxidoreductase (A-specific), EC 1.3.1.10
   7-methyl-trans-oct-2-enoyl-ACP + H+ + NADPH → 7-methyl-octanoyl-ACP + NADP+  (cytosol)

55. 7-methyl-octanoyl-ACPmalonyl-[acyl-carrier-protein] C-acyltransferase (decarboxylating), EC 2.3.1.41
   7-methyl-octanoyl-ACP + H+ + Malonyl-[acyl-carrier protein] → 9-methyl-3-oxo-decanoyl-ACP + acyl carrier protein + CO2  (cytosol)
   Genes: ERR2221260.contigs.RAST.CDS.497 and ERR2221260.contigs.RAST.CDS.502

56. 9-methyl-3-oxo-decanoyl-ACPNADP+ oxidoreductase, EC 1.1.1.100
   9-methyl-3-oxo-decanoyl-ACP + H+ + NADPH ⇌ 9-methyl-3-hydroxy-decanoyl-ACP + NADP+  (cytosol)
   Genes: ERR2221260.contigs.RAST.CDS.325 or ERR2221260.contigs.RAST.CDS.501 or ERR2221260.contigs.RAST.CDS.358 or ERR2221260.contigs.RAST.CDS.2762 or ERR2221260.contigs.RAST.CDS.2342 or ERR2221260.contigs.RAST.CDS.1492 or ERR2221260.contigs.RAST.CDS.2248

57. 9-methyl-3-hydroxy-decanoyl-ACP hydro-lyase, EC 4.2.1.59
   9-methyl-3-hydroxy-decanoyl-ACP → 9-methyl-trans-dec-2-enoyl-ACP + H2O  (cytosol)

58. 9-methyl-trans-dec-2-enoyl-ACPNAD+ oxidoreductase (A-specific), EC 1.3.1.9
   9-methyl-trans-dec-2-enoyl-ACP + H+ + NADH → 9-methyl-decanoyl-ACP + NAD+  (cytosol)

59. 9-methyl-decanoyl-ACPmalonyl-[acyl-carrier-protein] C-acyltransferase (decarboxylating), EC 2.3.1.41
   9-methyl-decanoyl-ACP + H+ + Malonyl-[acyl-carrier protein] → 11-methyl-3-oxo-dodecanoyl-ACP + acyl carrier protein + CO2  (cytosol)
   Genes: ERR2221260.contigs.RAST.CDS.502 and ERR2221260.contigs.RAST.CDS.497

60. 11-methyl-3-oxo-dodecanoyl-ACPNADP+ oxidoreductase, EC 1.1.1.100
   11-methyl-3-oxo-dodecanoyl-ACP + H+ + NADPH ⇌ 11-methyl-3-hydroxy-dodecanoyl-ACP + NADP+  (cytosol)
   Genes: ERR2221260.contigs.RAST.CDS.501 or ERR2221260.contigs.RAST.CDS.325 or ERR2221260.contigs.RAST.CDS.1492 or ERR2221260.contigs.RAST.CDS.2248 or ERR2221260.contigs.RAST.CDS.2342 or ERR2221260.contigs.RAST.CDS.2762 or ERR2221260.contigs.RAST.CDS.358

61. 11-methyl-3-hydroxy-dodecanoyl-ACP hydro-lyase, EC 4.2.1.59
   11-methyl-3-hydroxy-dodecanoyl-ACP → 11-methyl-trans-dodec-2-enoyl-ACP + H2O  (cytosol)

62. 11-methyl-trans-dodec-2-enoyl-ACPNAD+ oxidoreductase (A-specific), EC 1.3.1.9
   11-methyl-trans-dodec-2-enoyl-ACP + H+ + NADH → 11-methyl-dodecanoyl-ACP + NAD+  (cytosol)

63. 4-methyl-3-oxo-hexanoyl-ACPmalonyl-[acyl-carrier-protein] C-acyltransferase (decarboxylating), EC 2.3.1.41
   2-methylbutanoyl-ACP,2-methylbutyryl-ACP + H+ + Malonyl-[acyl-carrier protein] → 4-methyl-3-oxo-hexanoyl-ACP + acyl carrier protein + CO2  (cytosol)
   Genes: ERR2221260.contigs.RAST.CDS.502 and ERR2221260.contigs.RAST.CDS.497

64. 4-methyl-3-oxo-hexanoyl-ACPNADP+ oxidoreductase, EC 1.1.1.100
   4-methyl-3-oxo-hexanoyl-ACP + H+ + NADPH ⇌ 4-methyl-3-hydroxy-hexanoyl-ACP + NADP+  (cytosol)
   Genes: ERR2221260.contigs.RAST.CDS.501 or ERR2221260.contigs.RAST.CDS.325 or ERR2221260.contigs.RAST.CDS.1492 or ERR2221260.contigs.RAST.CDS.2248 or ERR2221260.contigs.RAST.CDS.2342 or ERR2221260.contigs.RAST.CDS.358 or ERR2221260.contigs.RAST.CDS.2762

65. 4-methyl-3-hydroxy-hexanoyl-ACP hydro-lyase, EC 4.2.1.59
   4-methyl-3-hydroxy-hexanoyl-ACP → 4-methyl-trans-hex-2-enoyl-ACP + H2O  (cytosol)

66. 4mthex2eACP[c][e]:nad[c]P+ oxidoreductase (A-specific), EC 1.3.1.10
   4-methyl-trans-hex-2-enoyl-ACP + H+ + NADPH → 4-methyl-hexanoyl-ACP + NADP+  (cytosol)

67. 4-methyl-hexanoyl-ACPmalonyl-[acyl-carrier-protein] C-acyltransferase (decarboxylating), EC 2.3.1.41
   4-methyl-hexanoyl-ACP + H+ + Malonyl-[acyl-carrier protein] → 6-methyl-3-oxo-octanoyl-ACP + acyl carrier protein + CO2  (cytosol)
   Genes: ERR2221260.contigs.RAST.CDS.502 and ERR2221260.contigs.RAST.CDS.497

68. 6-methyl-3-oxo-octanoyl-ACPNADP+ oxidoreductase, EC 1.1.1.100
   6-methyl-3-oxo-octanoyl-ACP + H+ + NADPH ⇌ 6-methyl-3-hydroxy-octanoyl-ACP + NADP+  (cytosol)
   Genes: ERR2221260.contigs.RAST.CDS.325 or ERR2221260.contigs.RAST.CDS.501 or ERR2221260.contigs.RAST.CDS.2762 or ERR2221260.contigs.RAST.CDS.358 or ERR2221260.contigs.RAST.CDS.2342 or ERR2221260.contigs.RAST.CDS.1492 or ERR2221260.contigs.RAST.CDS.2248

69. 6-methyl-3-hydroxy-octanoyl-ACP hydro-lyase, EC 4.2.1.59
   6-methyl-3-hydroxy-octanoyl-ACP → 6-methyl-trans-oct-2-enoyl-ACP + H2O  (cytosol)

70. 6-methyl-trans-oct-2-enoyl-ACPNAD+ oxidoreductase (A-specific), EC 1.3.1.9
   6-methyl-trans-oct-2-enoyl-ACP + H+ + NADH → 6-methyl-octanoyl-ACP + NAD+  (cytosol)

71. 6-methyl-octanoyl-ACPmalonyl-[acyl-carrier-protein] C-acyltransferase (decarboxylating), EC 2.3.1.41
   6-methyl-octanoyl-ACP + H+ + Malonyl-[acyl-carrier protein] → 8-methyl-3-oxo-decanoyl-ACP + acyl carrier protein + CO2  (cytosol)
   Genes: ERR2221260.contigs.RAST.CDS.497 and ERR2221260.contigs.RAST.CDS.502

72. 8-methyl-3-oxo-decanoyl-ACPNADP+ oxidoreductase, EC 1.1.1.100
   8-methyl-3-oxo-decanoyl-ACP + H+ + NADPH ⇌ 8-methyl-3-hydroxy-decanoyl-ACP + NADP+  (cytosol)
   Genes: ERR2221260.contigs.RAST.CDS.2342 or ERR2221260.contigs.RAST.CDS.358 or ERR2221260.contigs.RAST.CDS.2762 or ERR2221260.contigs.RAST.CDS.2248 or ERR2221260.contigs.RAST.CDS.1492 or ERR2221260.contigs.RAST.CDS.325 or ERR2221260.contigs.RAST.CDS.501

73. 8-methyl-3-hydroxy-decanoyl-ACP hydro-lyase, EC 4.2.1.59
   8-methyl-3-hydroxy-decanoyl-ACP → 8-methyl-trans-dec-2-enoyl-ACP + H2O  (cytosol)

74. 8-methyl-trans-dec-2-enoyl-ACPNAD+ oxidoreductase (A-specific), EC 1.3.1.9
   8-methyl-trans-dec-2-enoyl-ACP + H+ + NADH → 8-methyl-decanoyl-ACP + NAD+  (cytosol)

75. 8-methyl-decanoyl-ACPmalonyl-[acyl-carrier-protein] C-acyltransferase (decarboxylating), EC 2.3.1.41
   8-methyl-decanoyl-ACP + H+ + Malonyl-[acyl-carrier protein] → 10-methyl-3-oxo-dodecanoyl-ACP + acyl carrier protein + CO2  (cytosol)
   Genes: ERR2221260.contigs.RAST.CDS.497 and ERR2221260.contigs.RAST.CDS.502

76. 10-methyl-3-oxo-dodecanoyl-ACPNADP+ oxidoreductase, EC 1.1.1.100
   10-methyl-3-oxo-dodecanoyl-ACP + H+ + NADPH ⇌ 10-methyl-3-hydroxy-dodecanoyl-ACP + NADP+  (cytosol)
   Genes: ERR2221260.contigs.RAST.CDS.2342 or ERR2221260.contigs.RAST.CDS.2762 or ERR2221260.contigs.RAST.CDS.358 or ERR2221260.contigs.RAST.CDS.2248 or ERR2221260.contigs.RAST.CDS.1492 or ERR2221260.contigs.RAST.CDS.325 or ERR2221260.contigs.RAST.CDS.501

77. 4-methyl-pentanoyl-ACPmalonyl-[acyl-carrier-protein] C-acyltransferase (decarboxylating), EC 2.3.1.41
   4-methyl-pentanoyl-ACP + H+ + Malonyl-[acyl-carrier protein] → 6-methyl-3-oxo-heptanoyl-ACP + acyl carrier protein + CO2  (cytosol)
   Genes: ERR2221260.contigs.RAST.CDS.502 and ERR2221260.contigs.RAST.CDS.497

78. 6-methyl-3-oxo-heptanoyl-ACPNADP+ oxidoreductase, EC 1.1.1.100
   6-methyl-3-oxo-heptanoyl-ACP + H+ + NADPH ⇌ 6-methyl-3-hydroxy-heptanoyl-ACP + NADP+  (cytosol)
   Genes: ERR2221260.contigs.RAST.CDS.2342 or ERR2221260.contigs.RAST.CDS.358 or ERR2221260.contigs.RAST.CDS.2762 or ERR2221260.contigs.RAST.CDS.1492 or ERR2221260.contigs.RAST.CDS.2248 or ERR2221260.contigs.RAST.CDS.325 or ERR2221260.contigs.RAST.CDS.501

79. 3-oxoacyl-[acyl-carrier-protein] synthase (n-C6:0), EC 2.3.1.41
   Butyryl-ACP (n-C4:0ACP) + H+ + Malonyl-[acyl-carrier protein] → 3-Oxohexanoyl-[acyl-carrier protein] + acyl carrier protein + CO2  (cytosol)
   Genes: ERR2221260.contigs.RAST.CDS.497 and ERR2221260.contigs.RAST.CDS.502

80. 3-oxoacyl-[acyl-carrier-protein] reductase (n-C6:0), EC 1.1.1.100
   3-Oxohexanoyl-[acyl-carrier protein] + H+ + NADPH ⇌ (R)-3-Hydroxyhexanoyl-[acyl-carrier protein] + NADP+  (cytosol)
   Genes: ERR2221260.contigs.RAST.CDS.2248 or ERR2221260.contigs.RAST.CDS.1492 or ERR2221260.contigs.RAST.CDS.2762 or ERR2221260.contigs.RAST.CDS.358 or ERR2221260.contigs.RAST.CDS.2342 or ERR2221260.contigs.RAST.CDS.501 or ERR2221260.contigs.RAST.CDS.325

81. 6-methyl-heptanoyl-ACPmalonyl-[acyl-carrier-protein] C-acyltransferase (decarboxylating), EC 2.3.1.41
   6-methyl-heptanoyl-ACP + H+ + Malonyl-[acyl-carrier protein] → 8-methyl-3-oxo-nonanoyl-ACP + acyl carrier protein + CO2  (cytosol)
   Genes: ERR2221260.contigs.RAST.CDS.502 and ERR2221260.contigs.RAST.CDS.497

82. 8-methyl-3-oxo-nonanoyl-ACPNADP+ oxidoreductase, EC 1.1.1.100
   8-methyl-3-oxo-nonanoyl-ACP + H+ + NADPH ⇌ 8-methyl-3-hydroxy-nonanoyl-ACP + NADP+  (cytosol)
   Genes: ERR2221260.contigs.RAST.CDS.501 or ERR2221260.contigs.RAST.CDS.325 or ERR2221260.contigs.RAST.CDS.2248 or ERR2221260.contigs.RAST.CDS.1492 or ERR2221260.contigs.RAST.CDS.2342 or ERR2221260.contigs.RAST.CDS.358 or ERR2221260.contigs.RAST.CDS.2762

83. 3-oxoacyl-[acyl-carrier-protein] synthase (n-C8:0), EC 2.3.1.41
   H+ + Hexanoyl-ACP (n-C6:0ACP) + Malonyl-[acyl-carrier protein] → 3-Oxooctanoyl-[acyl-carrier protein] + acyl carrier protein + CO2  (cytosol)
   Genes: ERR2221260.contigs.RAST.CDS.497 and ERR2221260.contigs.RAST.CDS.502

84. 3-oxoacyl-[acyl-carrier-protein] reductase (n-C8:0), EC 1.1.1.100
   3-Oxooctanoyl-[acyl-carrier protein] + H+ + NADPH ⇌ (R)-3-Hydroxyoctanoyl-[acyl-carrier protein] + NADP+  (cytosol)
   Genes: ERR2221260.contigs.RAST.CDS.2762 or ERR2221260.contigs.RAST.CDS.358 or ERR2221260.contigs.RAST.CDS.2342 or ERR2221260.contigs.RAST.CDS.1492 or ERR2221260.contigs.RAST.CDS.2248 or ERR2221260.contigs.RAST.CDS.325 or ERR2221260.contigs.RAST.CDS.501

85. 8-methyl-nonanoyl-ACPmalonyl-[acyl-carrier-protein] C-acyltransferase (decarboxylating), EC 2.3.1.41
   8-methyl-nonanoyl-ACP + H+ + Malonyl-[acyl-carrier protein] → 10-methyl-3-oxo-undecanoyl-ACP + acyl carrier protein + CO2  (cytosol)
   Genes: ERR2221260.contigs.RAST.CDS.502 and ERR2221260.contigs.RAST.CDS.497

86. 10-methyl-3-oxo-undecanoyl-ACPNADP+ oxidoreductase, EC 1.1.1.100
   10-methyl-3-oxo-undecanoyl-ACP + H+ + NADPH ⇌ 10-methyl-3-hydroxy-undecanoyl-ACP + NADP+  (cytosol)
   Genes: ERR2221260.contigs.RAST.CDS.2762 or ERR2221260.contigs.RAST.CDS.358 or ERR2221260.contigs.RAST.CDS.2342 or ERR2221260.contigs.RAST.CDS.2248 or ERR2221260.contigs.RAST.CDS.1492 or ERR2221260.contigs.RAST.CDS.325 or ERR2221260.contigs.RAST.CDS.501

87. beta-ketoacyl-ACP synthase, EC 2.3.1.41
   Acetyl-ACP + H+ + Malonyl-[acyl-carrier protein] → acyl carrier protein + Acetoacetyl-ACP + CO2  (cytosol)
   Genes: ERR2221260.contigs.RAST.CDS.502 and ERR2221260.contigs.RAST.CDS.497

88. 3-oxoacyl-[acyl-carrier-protein] reductase (n-C4:0), EC 1.1.1.100
   Acetoacetyl-ACP + H+ + NADPH ⇌ (3R)-3-Hydroxyacyl-[acyl-carrier protein] + NADP+  (cytosol)
   Genes: ERR2221260.contigs.RAST.CDS.501 or ERR2221260.contigs.RAST.CDS.325 or ERR2221260.contigs.RAST.CDS.2248 or ERR2221260.contigs.RAST.CDS.1492 or ERR2221260.contigs.RAST.CDS.2342 or ERR2221260.contigs.RAST.CDS.2762 or ERR2221260.contigs.RAST.CDS.358

Genes: ERR2221260.contigs.RAST.CDS.501, ERR2221260.contigs.RAST.CDS.325, ERR2221260.contigs.RAST.CDS.2248, ERR2221260.contigs.RAST.CDS.1492, ERR2221260.contigs.RAST.CDS.358, ERR2221260.contigs.RAST.CDS.2762, ERR2221260.contigs.RAST.CDS.2342, ERR2221260.contigs.RAST.CDS.497, ERR2221260.contigs.RAST.CDS.502, ERR2221260.contigs.RAST.CDS.1390

Subsystem: Fatty acid synthesis